Vitamin B6 metabolism in Succinatimonas hippei YIT 12066
Subsystem of AGORA 1.03 Succinatimonas hippei YIT 12066, a genome-scale metabolic model of Succinatimonas hippei YIT 12066. It holds 11 reactions and 8 genes.

- D-Erythrose 4-phosphate + H2O + NAD+ <=> 4-Phospho-D-erythronate + 2 H+ + NADH in the cytosol. Erythrose 4-phosphate dehydrogenase (EC 1.2.1.72), encoded by 762983.3.peg.1216.
- 4-Phospho-D-erythronate + NAD+ <=> H+ + NADH + 2-Oxo-3-hydroxy-4-phosphobutanoate in the cytosol. Erythronate 4-phosphate (4per) dehydrogenase (EC 1.1.1.290), encoded by 762983.3.peg.1939.
- L-glutamate(1-) + 2-Oxo-3-hydroxy-4-phosphobutanoate <=> 2-Oxoglutarate + O-Phospho-4-hydroxy-L-threonine in the cytosol. O-Phospho-4-hydroxy-L-threonine:2-oxoglutarate aminotransferase (EC 2.6.1.52), encoded by 762983.3.peg.1593.
- H2O + O-Phospho-4-hydroxy-L-threonine => 4-Hydroxy-L-threonine + phosphate in the cytosol. 4-Hydroxy-L-threonine synthase (EC 4.2.3, 4.2.3.1), encoded by 762983.3.peg.518.
- 1-deoxy-D-xylulose 5-phosphate + NAD+ + O-Phospho-4-hydroxy-L-threonine => CO2 + 2 H2O + H+ + NADH + Pyridoxine 5-phosphate + phosphate in the cytosol. Pyridoxine 5-phosphate synthase, encoded by 762983.3.peg.1069.
- O2 + Pyridoxine 5-phosphate => Hydrogen peroxide + Pyridoxal 5-phosphate in the cytosol. Pyridoxine 5-Phosphate Oxidase, encoded by 762983.3.peg.447.
- NAD+ + Pyridoxine 5-phosphate => H+ + NADH + Pyridoxal 5-phosphate in the cytosol. pyridoxine 5-phosphate oxidase (anaerboic, encoded by 762983.3.peg.447.
- NAD+ + O-Phospho-4-hydroxy-L-threonine <=> 2-Amino-3-oxo-4-phosphonooxybutyrate + H+ + NADH in the cytosol. NAD-dependent threonine 4-phosphate dehydrogenase, encoded by 762983.3.peg.628 or 762983.3.peg.834.
- 2-Amino-3-oxo-4-phosphonooxybutyrate + H+ => 3-Amino-2-oxopropyl phosphate + CO2 in the cytosol. 4-hydroxythreonine-4-phosphate dehydrogenase, no gene assigned.
- 3-Amino-2-oxopropyl phosphate + 1-deoxy-D-xylulose 5-phosphate => 2 H2O + H+ + Pyridoxine 5-phosphate + phosphate in the cytosol. pyridoxine 5-phosphate synthase, encoded by 762983.3.peg.1069.
- H2O + O2 + Pyridoxamine 5-phosphate => Hydrogen peroxide + Ammonium + Pyridoxal 5-phosphate in the cytosol. Pyridoxamine 5-Phosphate Oxidase, encoded by 762983.3.peg.447.